Cardiolipin Biosynthesis CL(i-14:0/i-14:0/16:0/18:2(9Z,11Z)) (SMP0504525)

Organism: Mus musculus
Category: Metabolite Pathway / Metabolic

Summary:
Cardiolipin (CL) is an important component of the inner mitochondrial membrane where it constitutes about 20% of the total lipid composition. It is essential for the optimal function of numerous enzymes that are involved in mitochondrial energy metabolism (Wikipedia). Cardiolipin biosynthesis occurs mainly in the mitochondria, but there also exists an alternative synthesis route for CDP-diacylglycerol that takes place in the endoplasmic reticulum. This second route may supplement this pathway. All membrane-localized enzymes are coloured dark green in the image. First, dihydroxyacetone phosphate (or glycerone phosphate) from glycolysis is used by the cytosolic enzyme glycerol-3-phosphate dehydrogenase [NAD(+)] to synthesize sn-glycerol 3-phosphate. Second, the mitochondrial outer membrane enzyme glycerol-3-phosphate acyltransferase esterifies an acyl-group to the sn-1 position of sn-glycerol 3-phosphate to form 1-acyl-sn-glycerol 3-phosphate (lysophosphatidic acid or LPA). Third, the enzyme 1-acyl-sn-glycerol-3-phosphate acyltransferase converts LPA into phosphatidic acid (PA or 1,2-diacyl-sn-glycerol 3-phosphate) by esterifying an acyl-group to the sn-2 position of the glycerol backbone. PA is then transferred to the inner mitochondrial membrane to continue cardiolipin synthesis. Fourth, magnesium-dependent phosphatidate cytidylyltransferase catalyzes the conversion of PA into CDP-diacylglycerol. Fifth, CDP-diacylglycerol--glycerol-3-phosphate 3-phosphatidyltransferase synthesizes phosphatidylglycerophosphate (PGP). Sixth, phosphatidylglycerophosphatase and protein-tyrosine phosphatase dephosphorylates PGP to form phosphatidylglycerol (PG). Last, cardiolipin synthase catalyzes the synthesis of cardiolipin by transferring a phosphatidyl group from a second CDP-diacylglycerol to PG. It requires a divalent metal cation cofactor.

Reactions among these elements:
1. Dihydroxyacetone phosphate + NADH => Glycerol 3-phosphate + NAD; catalyst: Glycerol-3-phosphate dehydrogenase [NAD(+)], cytoplasmic (Gpd1)
2. Isotetradecanoyl-CoA + Glycerol 3-phosphate => Coenzyme A + LysoPA(i-14:0/0:0); catalyst: Glycerol-3-phosphate acyltransferase
3. LysoPA(i-14:0/0:0) + Isotetradecanoyl-CoA => PA(i-14:0/i-14:0) + Coenzyme A; catalyst: 1-Acyl-sn-glycerol-3-phosphate acyltransferase epsilon
4. Cytidine triphosphate + PA(i-14:0/i-14:0) => Pyrophosphate + CDP-DG(i-14:0/i-14:0); catalyst: Phosphatidate cytidylyltransferase 2
5. CDP-DG(i-14:0/i-14:0) + Glycerol 3-phosphate => PGP(i-14:0/i-14:0) + Cytidine monophosphate; catalyst: CDP-diacylglycerol--glycerol-3-phosphate 3-phosphatidyltransferase, mitochondrial

Proteins:
Glycerol-3-phosphate dehydrogenase [NAD(+)], cytoplasmic (Gpd1, P13707); Glycerol-3-phosphate dehydrogenase [NAD(+)], cytoplasmic (Gpd1, Q5DTS5); 1-Acyl-sn-glycerol-3-phosphate acyltransferase epsilon (Agpat5, Q9D1E8); 1-acyl-sn-glycerol-3-phosphate acyltransferase epsilon (Agpat5, Q8CGN6); Phosphatidate cytidylyltransferase 2 (Cds2, Q99L43); Phosphatidate cytidylyltransferase 2 (Cds2, Q6NSU1); CDP-diacylglycerol--glycerol-3-phosphate 3-phosphatidyltransferase, mitochondrial (Pgs1, Q8BHF7); CDP-diacylglycerol--glycerol-3-phosphate 3-phosphatidyltransferase, mitochondrial (Pgs1, Q8R4R7); Phosphatidylglycerophosphatase and protein-tyrosine phosphatase 1 (Ptpmt1, Q66GT5); Phosphatidylglycerophosphatase and protein-tyrosine phosphatase 1 (Ptpmt1, Q9D622); Glycerol-3-phosphate acyltransferase; Cardiolipin synthase

Genes in the diagram:
Gpam, Crls1

Metabolites:
CDP-DG(i-14:0/i-14:0); Coenzyme A; Cytidine monophosphate; Cytidine triphosphate; Dihydroxyacetone phosphate; Glycerol 3-phosphate; Hydrogen Ion; Isotetradecanoyl-CoA; LysoPA(i-14:0/0:0); NAD; NADH; PA(i-14:0/i-14:0); PG(16:0/16:0); PGP(i-14:0/i-14:0); Phosphate; Pyrophosphate; Water

References:
PMID 3027100, PMID 3755721, PMID 3015943, PMID 1721057, PMID 16682971, PMID 16141072